One subsystem of AGORA2 Bacillus subtilis subsp subtilis str SMY, a genome-scale metabolic model of Bacillus subtilis subsp subtilis str SMY, version 2.01: 3 reactions and 12 genes.

- 2 H+ + 2 superoxide → Hydrogen peroxide + O2 in the cytosol. Superoxide Dismutase (EC 1.15.1.1), encoded by SMY_RS13700 or SMY_RS10695 or SMY_RS10730. KEGG R00275; MetaNetX MNXR104498.
- Hydrogen peroxide + Reduced thioredoxin → 2 H2O + Oxidized thioredoxin in the cytosol. hydrogen peroxide reductase (thioredoxin) (EC 1.11.1.7), encoded by SMY_RS02620 or SMY_RS17870 or SMY_RS11075 or SMY_RS15540 or SMY_RS03175 or SMY_RS11825. MetaNetX MNXR84323.
- 2 Hydrogen peroxide → 2 H2O + O2 in the cytosol. Hydrogen-Peroxide:Hydrogen-Peroxide Oxidoreductase Ec:1.11.1.6, encoded by SMY_RS20930 or SMY_RS05035 or SMY_RS21150. MetaNetX MNXR1045.

Genes: SMY_RS13700, SMY_RS10695, SMY_RS10730, SMY_RS02620, SMY_RS17870, SMY_RS11075, SMY_RS15540, SMY_RS03175, SMY_RS11825, SMY_RS20930, SMY_RS05035, SMY_RS21150

Subsystem: ROS detoxification